One subsystem of Magnetospirillum magneticum AMB-1 (ModelSEED/ProjectNotebooks), a genome-scale metabolic model of Paramagnetospirillum magneticum: 45 reactions and 35 genes.
The model file names no subsystems; reactions are grouped by the subsystem or pathway that their identifiers have in BiGG, VMH, KEGG or MetaCyc, so a group may be only a fragment of its pathway.

- S-Adenosyl-L-methionine + Cobalt-precorrin 3 ⇌ Cobalt-precorrin 4 + H+ + S-Adenosyl-homocysteine in the cytosol. precorrin-3B C17-methyltransferase (EC 2.1.1.131), encoded by peg_298.
- S-Adenosyl-L-methionine + Cobalt-precorrin 5B ⇌ H+ + Cobalt-precorrin 6 + S-Adenosyl-homocysteine in the cytosol. rxn07587 (EC 2.1.1.195), encoded by peg_2338.
- Cobalt-precorrin 7 + S-Adenosyl-L-methionine ⇌ CO2 + Cobalt-precorrin 8 + S-Adenosyl-homocysteine in the cytosol. rxn07589 (EC 2.1.1.196), encoded by peg_296.
- Cobalt-precorrin 6B + S-Adenosyl-L-methionine ⇌ H+ + Cobalt-precorrin 7 + S-Adenosyl-homocysteine in the cytosol. rxn07588 (EC 2.1.1.-, 2.1.1.132), encoded by peg_296.
- Cobalt-precorrin 4 + S-Adenosyl-L-methionine ⇌ S-Adenosyl-homocysteine + Cobalt-precorrin 5 in the cytosol. cobalt-precorrin-4 methyltransferase (EC 2.1.1.133), encoded by peg_481.
- Precorrin 2 + H+ + S-Adenosyl-L-methionine ⇌ S-Adenosyl-homocysteine + Precorrin 3A in the cytosol. S-Adenosyl-L-methionine:precorrin-4 C20-methyltransferase (EC 2.1.1.130), encoded by peg_297.
- 2 S-Adenosyl-L-methionine + Precorrin 6B ⇌ CO2 + 2 H+ + 2 S-Adenosyl-homocysteine + Precorrin 8 in the cytosol. S-Adenosyl-L-methionine:1-precorrin-6Y C5,15-methyltransferase (EC 2.1.1.132), encoded by peg_296.
- S-Adenosyl-L-methionine + Precorrin 4 ⇌ H+ + S-Adenosyl-homocysteine + Precorrin 5 in the cytosol. S-adenosyl-L-methionine:precorrin-4 C11 methyltransferase (EC 2.1.1.133), encoded by peg_481.
- Precorrin 3B + S-Adenosyl-L-methionine ⇌ 2 H+ + S-Adenosyl-homocysteine + Precorrin 4 in the cytosol. S-Adenosyl-L-methionine:precorrin-3B C17-methyltransferase (EC 2.1.1.131), encoded by peg_298.
- 2 S-Adenosyl-L-methionine + UroporphyrinogenIII ⇌ Precorrin 2 + 2 H+ + 2 S-Adenosyl-homocysteine in the cytosol. S-Adenosyl-L-methionine:uroporphyrin-III C-methyltransferase (EC 2.1.1.107), encoded by peg_1251 or peg_3011 or peg_482.
- Precorrin 2 + NAD ⇌ H+ + Sirohydrochlorin + NADH in the cytosol. S-Adenosyl-L-methionine:uroporphyrin-III C-methyltransferase (EC 1.3.1.76), encoded by peg_1251 or peg_3011 or peg_482.
- Co2+ + 2 H+ + Sirohydrochlorin ⇌ Cobalt-precorrin 2 in the cytosol. sirohydrochlorin cobalt-lyase (EC 4.99.1.3), encoded by peg_294.
- H+ + Precorrin 8 ⇌ Hydrogenobyrinate in the cytosol. Precorrin 8X 11,12-methylmutase (EC 5.4.1.2, 5.4.99.61), encoded by peg_295.
- H2O + Cobalt-precorrin 5 ⇌ Acetaldehyde + H+ + Cobalt-precorrin 5B in the cytosol. rxn07586 (EC 3.7.1.12), encoded by peg_298.
- Cobalt-precorrin 8 ⇌ Cobyrinate in the cytosol. precorrin-8X methylmutase (EC 5.4.1.2, 5.4.99.60), encoded by peg_295.
- 2 H2O + Cobyrinate + 2 ATP + 2 L-Glutamine ⇌ 2 ADP + 2 Phosphate + Cob(II)yrinate diamide + 2 H+ + 2 L-Glutamate in the cytosol. rxn06979 (EC 6.3.5.11), encoded by peg_485.
- ATP + H+ + tRNA-Glu + L-Glutamate → AMP + L-Glutamyl-tRNA-Glu + PPi in the cytosol. L-Glutamate:tRNA(Glu) ligase (AMP-forming) (EC 6.1.1.17, 6.1.1.24), encoded by peg_2487.
- NADPH + H+ + L-Glutamyl-tRNA-Glu ⇌ NADP + tRNA-Glu + L-Glutamate1-semialdehyde in the cytosol. L-glutamate-semialdehyde: NADP+ (EC 1.2.1.70), encoded by peg_1446.
- 4 H2O + Adenosyl cobyrinate diamide + 4 ATP + 4 L-Glutamine ⇌ 4 ADP + 4 Phosphate + 4 H+ + 4 L-Glutamate + Adenosylcobyric acid in the cytosol. adenosylcobyric acid synthase (glutamine-hydrolysing) (EC 6.3.5.10), encoded by peg_292.
- ATP + Adenosylcobyric acid + 1-Aminopropan-2-ol ⇌ ADP + Phosphate + H+ + Adenosyl cobinamide in the cytosol. adenosylcobyric acid:(R)-1-aminopropan-2-ol ligase (ADP-forming) (EC 6.3.1.10), encoded by peg_293.
- ATP + Cobinamide ⇌ Triphosphate + Adenosyl cobinamide in the cytosol. ATP:cobinamide Cobeta-adenosyltransferase (EC 2.5.1.17), encoded by peg_3500 or peg_4030.
- ATP + Cob(I)yrinate diamide ⇌ Triphosphate + Adenosyl cobyrinate diamide in the cytosol. ATP:cob(I)yrinic acid-a,c-diamide Cobeta-adenosyltransferase (EC 2.5.1.17), encoded by peg_3500 or peg_4030.
- ATP + Cbl ⇌ Triphosphate + Calomide in the cytosol. cob(I)alamin adenosyltransferase (EC 2.5.1.17), encoded by peg_3500 or peg_4030.
- Adenosylcobinamide-GDP + alpha-Ribazole ⇌ GMP + Calomide in the cytosol. Adenosylcobalamin 5'-phosphate synthase (EC 2.7.8.26), encoded by peg_511.
- ATP + Adenosyl cobinamide ⇌ ADP + Adenosyl cobinamide phosphate + H+ in the cytosol. Adenosyl cobinamide kinase (EC 2.7.1.156), encoded by peg_3982.
- ATP + Adenosylcobyric acid + (R)-1-Aminopropan-2-yl phosphate ⇌ ADP + Phosphate + Adenosyl cobinamide phosphate + 2 H+ in the cytosol. adenosylcobyric acid:(R)-1-aminopropan-2-yl phosphate ligase (EC 6.3.1.10), encoded by peg_293.
- Adenosyl cobinamide phosphate + H+ + GTP ⇌ Adenosylcobinamide-GDP + PPi in the cytosol. Adenosyl cobinamide phosphate guanyltransferase (EC 2.7.7.62), encoded by peg_3982.
- GTP + Adenosyl cobinamide ⇌ GDP + Adenosyl cobinamide phosphate + H+ in the cytosol. rxn04413 (EC 2.7.1.156), encoded by peg_3982.
- 2 Cob(II)yrinate diamide + flavin_mononucleotide reduced_C17H22N4O9P ⇌ 2 H+ + 2 Cob(I)yrinate diamide + FMN in the cytosol. cob(II)yrinic acid-a,c-diamide:FMN oxidoreductase (EC 1.16.8.1), encoded by peg_1087.
- Hydrogenobyrinate diamide + H2O + Co2+ + ATP ⇌ ADP + Phosphate + Cob(II)yrinate diamide + 2 H+ in the cytosol. cobaltochelatase (EC 6.6.1.2), encoded by peg_3510 and peg_3511.
- NADPH + H+ + Cobalt-precorrin 6 ⇌ NADP + Cobalt-precorrin 6B in the cytosol. precorrin-6A reductase (EC 1.3.1.54), encoded by peg_2337.
- NADP + Precorrin 6B ⇌ NADPH + H+ + Precorrin 6A in the cytosol. precorrin-6Y:NADP+ oxidoreductase (EC 1.3.1.54), encoded by peg_2337.
- H+ + L-Threonine phosphate → CO2 + (R)-1-Aminopropan-2-yl phosphate in the cytosol. L-threonine-O-3-phosphate carboxy-lyase (EC 4.1.1.81), encoded by peg_3412.
- 2 5-Aminolevulinate → 2 H2O + Porphobilinogen + H+ in the cytosol. 5-Aminolevulinate hydro-lyase(adding 5-aminolevulinate and (EC 4.2.1.24), encoded by peg_2262.
- H2O + 4 Porphobilinogen → Hydroxymethylbilane + 4 NH3 in the cytosol. Porphobilinogen ammonia-lyase (polymerizing) (EC 2.5.1.61, 4.3.1.8), encoded by peg_3977.
- Hydroxymethylbilane ⇌ H2O + UroporphyrinogenIII in the cytosol. Hydroxymethylbilane hydro-lyase(cyclizing) (EC 4.2.1.75), encoded by peg_3978.
- 4 H+ + UroporphyrinogenIII ⇌ 4 CO2 + CoproporphyrinogenIII in the cytosol. Uroporphyrinogen-III carboxy-lyase (EC 4.1.1.37), encoded by peg_4093.
- 2 S-Adenosyl-L-methionine + CoproporphyrinogenIII ⇌ 2 CO2 + 2 5'-Deoxyadenosine + ProtoporphyrinogenIX + 2 L-Methionine in the cytosol. coproporphyrinogen-III:S-adenosyl-L-methionine (EC 1.3.98.3, 1.3.99.22), encoded by peg_2393.
- 2 H+ + CoproporphyrinogenIII + O2 ⇌ 2 H2O + 2 CO2 + ProtoporphyrinogenIX in the cytosol. Coproporphyrinogen:oxygen oxidoreductase(decarboxylating) (EC 1.3.3.3), encoded by GAP.
- 3 O2 + 2 ProtoporphyrinogenIX ⇌ 6 H2O + 2 Protoporphyrin in the cytosol. Protoporphyrinogen-IX:oxygen oxidoreductase (EC 1.3.3.4), encoded by GAP.
- Protoporphyrin + Fe2+ ⇌ 2 H+ + Heme in the cytosol. Protoporphyrin ferro-lyase (EC 4.99.1.1), encoded by peg_4094.
- H2O + Heme + Farnesyldiphosphate ⇌ hemeO + PPi in the cytosol. Heme O synthase (EC 2.5.1.-), encoded by peg_696 or peg_1953.
- Dimethylbenzimidazole + Nicotinate ribonucleotide ⇌ alpha-Ribazole 5'-phosphate + Niacin + H+ in the cytosol. Nicotinate-nucleotide:dimethylbenzimidazole (EC 2.4.2.21), encoded by peg_512.
- H2O + alpha-Ribazole 5'-phosphate → Phosphate + H+ + alpha-Ribazole in the cytosol. alpha-ribazole 5-phosphate phosphatase (EC 3.1.3.73), encoded by peg_510.
- UroporphyrinogenI + 4 H+ ⇌ CoproporphyrinogenI + 4 CO2 in the cytosol. Uroporphyrinogen I carboxy-lyase (EC 4.1.1.37), encoded by peg_4093.

Subsystem: Porphyrin and chlorophyll metabolism